One subsystem of ecModel_batch (SysBioChalmers/EnzymeConstrained_humanModels), a genome-scale metabolic model of Homo sapiens: 1286 reactions and 17 genes (part 1 of 6).

- ATP + CoA + oleate -> pmet_HMR_0263 in the cytosol. (arm), encoded by ACSL4 or ACSBG1 or ACSL3 or ACSBG2 or SLC27A2 or ACSL1 or ACSL6 or ACSL5 or MEIKIN.
- 0.0095785 prot_O60488 [extracellular] + pmet_HMR_0263 [cytosol] -> AMP [cytosol] + oleoyl-CoA [cytosol] + PPi [cytosol]. (No1), encoded by ACSL4.
- 0.0095785 prot_Q96GR2 [extracellular] + pmet_HMR_0263 [cytosol] -> AMP [cytosol] + oleoyl-CoA [cytosol] + PPi [cytosol]. (No2), encoded by ACSBG1.
- 0.0095785 prot_O95573 [extracellular] + pmet_HMR_0263 [cytosol] -> AMP [cytosol] + oleoyl-CoA [cytosol] + PPi [cytosol]. (No3), encoded by ACSL3.
- 0.0095785 prot_Q5FVE4 [extracellular] + pmet_HMR_0263 [cytosol] -> AMP [cytosol] + oleoyl-CoA [cytosol] + PPi [cytosol]. (No4), encoded by ACSBG2.
- 0.0095785 prot_O14975 [extracellular] + pmet_HMR_0263 [cytosol] -> AMP [cytosol] + oleoyl-CoA [cytosol] + PPi [cytosol]. (No5), encoded by SLC27A2.
- 0.0095785 prot_P33121 [extracellular] + pmet_HMR_0263 [cytosol] -> AMP [cytosol] + oleoyl-CoA [cytosol] + PPi [cytosol]. (No6), encoded by ACSL1.
- 0.0095785 prot_Q9UKU0 [extracellular] + pmet_HMR_0263 [cytosol] -> AMP [cytosol] + oleoyl-CoA [cytosol] + PPi [cytosol]. (No7), encoded by ACSL6.
- 0.0095785 prot_Q9ULC5 [extracellular] + pmet_HMR_0263 [cytosol] -> AMP [cytosol] + oleoyl-CoA [cytosol] + PPi [cytosol]. (No8), encoded by ACSL5.
- 0.0095785 prot_A0A087WXM9 [extracellular] + pmet_HMR_0263 [cytosol] -> AMP [cytosol] + oleoyl-CoA [cytosol] + PPi [cytosol]. (No9), encoded by MEIKIN.
- AMP + butyryl-CoA + PPi -> pmet_HMR_0156 in the cytosol. (arm), encoded by ACSM3 or ACSM2B or ACSM1 or ACSM5 or ACSM2A or ACSM4.
- pmet_HMR_0156 [cytosol] + 4.5914e-06 prot_Q53FZ2 [extracellular] -> ATP [cytosol] + butyrate [cytosol] + CoA [cytosol]. (No1), encoded by ACSM3.
- ATP + butyrate + CoA -> pmet_HMR_0156_REV in the cytosol. (reversible) (arm), encoded by ACSM3 or ACSM2B or ACSM1 or ACSM5 or ACSM2A or ACSM4.
- 4.5914e-06 prot_Q53FZ2 [extracellular] + pmet_HMR_0156_REV [cytosol] -> AMP [cytosol] + butyryl-CoA [cytosol] + PPi [cytosol]. (reversible) (No1), encoded by ACSM3.
- 4.5914e-06 prot_Q68CK6 [extracellular] + pmet_HMR_0156_REV [cytosol] -> AMP [cytosol] + butyryl-CoA [cytosol] + PPi [cytosol]. (reversible) (No2), encoded by ACSM2B.
- 4.5914e-06 prot_Q08AH1 [extracellular] + pmet_HMR_0156_REV [cytosol] -> AMP [cytosol] + butyryl-CoA [cytosol] + PPi [cytosol]. (reversible) (No3), encoded by ACSM1.
- 4.5914e-06 prot_Q6NUN0 [extracellular] + pmet_HMR_0156_REV [cytosol] -> AMP [cytosol] + butyryl-CoA [cytosol] + PPi [cytosol]. (reversible) (No4), encoded by ACSM5.
- 4.5914e-06 prot_Q08AH3 [extracellular] + pmet_HMR_0156_REV [cytosol] -> AMP [cytosol] + butyryl-CoA [cytosol] + PPi [cytosol]. (reversible) (No5), encoded by ACSM2A.
- 4.5914e-06 prot_P0C7M7 [extracellular] + pmet_HMR_0156_REV [cytosol] -> AMP [cytosol] + butyryl-CoA [cytosol] + PPi [cytosol]. (reversible) (No6), encoded by ACSM4.
- pmet_HMR_0156 [cytosol] + 4.5914e-06 prot_Q68CK6 [extracellular] -> ATP [cytosol] + butyrate [cytosol] + CoA [cytosol]. (No2), encoded by ACSM2B.
- pmet_HMR_0156 [cytosol] + 4.5914e-06 prot_Q08AH1 [extracellular] -> ATP [cytosol] + butyrate [cytosol] + CoA [cytosol]. (No3), encoded by ACSM1.
- pmet_HMR_0156 [cytosol] + 4.5914e-06 prot_Q6NUN0 [extracellular] -> ATP [cytosol] + butyrate [cytosol] + CoA [cytosol]. (No4), encoded by ACSM5.
- pmet_HMR_0156 [cytosol] + 4.5914e-06 prot_Q08AH3 [extracellular] -> ATP [cytosol] + butyrate [cytosol] + CoA [cytosol]. (No5), encoded by ACSM2A.
- pmet_HMR_0156 [cytosol] + 4.5914e-06 prot_P0C7M7 [extracellular] -> ATP [cytosol] + butyrate [cytosol] + CoA [cytosol]. (No6), encoded by ACSM4.
- AMP + pentanoyl-CoA + PPi -> pmet_HMR_0165 in the cytosol. (arm), encoded by ACSM3 or ACSM2B or ACSM1 or ACSM5 or ACSM2A or ACSM4.
- 4.5914e-06 prot_Q53FZ2 [extracellular] + pmet_HMR_0165 [cytosol] -> ATP [cytosol] + CoA [cytosol] + valeric acid [cytosol]. (No1), encoded by ACSM3.
- ATP + CoA + valeric acid -> pmet_HMR_0165_REV in the cytosol. (reversible) (arm), encoded by ACSM3 or ACSM2B or ACSM1 or ACSM5 or ACSM2A or ACSM4.
- 4.5914e-06 prot_Q53FZ2 [extracellular] + pmet_HMR_0165_REV [cytosol] -> AMP [cytosol] + pentanoyl-CoA [cytosol] + PPi [cytosol]. (reversible) (No1), encoded by ACSM3.
- 4.5914e-06 prot_Q68CK6 [extracellular] + pmet_HMR_0165_REV [cytosol] -> AMP [cytosol] + pentanoyl-CoA [cytosol] + PPi [cytosol]. (reversible) (No2), encoded by ACSM2B.
- 4.5914e-06 prot_Q08AH1 [extracellular] + pmet_HMR_0165_REV [cytosol] -> AMP [cytosol] + pentanoyl-CoA [cytosol] + PPi [cytosol]. (reversible) (No3), encoded by ACSM1.
- 4.5914e-06 prot_Q6NUN0 [extracellular] + pmet_HMR_0165_REV [cytosol] -> AMP [cytosol] + pentanoyl-CoA [cytosol] + PPi [cytosol]. (reversible) (No4), encoded by ACSM5.
- 4.5914e-06 prot_Q08AH3 [extracellular] + pmet_HMR_0165_REV [cytosol] -> AMP [cytosol] + pentanoyl-CoA [cytosol] + PPi [cytosol]. (reversible) (No5), encoded by ACSM2A.
- 4.5914e-06 prot_P0C7M7 [extracellular] + pmet_HMR_0165_REV [cytosol] -> AMP [cytosol] + pentanoyl-CoA [cytosol] + PPi [cytosol]. (reversible) (No6), encoded by ACSM4.
- 4.5914e-06 prot_Q68CK6 [extracellular] + pmet_HMR_0165 [cytosol] -> ATP [cytosol] + CoA [cytosol] + valeric acid [cytosol]. (No2), encoded by ACSM2B.
- 4.5914e-06 prot_Q08AH1 [extracellular] + pmet_HMR_0165 [cytosol] -> ATP [cytosol] + CoA [cytosol] + valeric acid [cytosol]. (No3), encoded by ACSM1.
- 4.5914e-06 prot_Q6NUN0 [extracellular] + pmet_HMR_0165 [cytosol] -> ATP [cytosol] + CoA [cytosol] + valeric acid [cytosol]. (No4), encoded by ACSM5.
- 4.5914e-06 prot_Q08AH3 [extracellular] + pmet_HMR_0165 [cytosol] -> ATP [cytosol] + CoA [cytosol] + valeric acid [cytosol]. (No5), encoded by ACSM2A.
- 4.5914e-06 prot_P0C7M7 [extracellular] + pmet_HMR_0165 [cytosol] -> ATP [cytosol] + CoA [cytosol] + valeric acid [cytosol]. (No6), encoded by ACSM4.
- AMP + hexanoyl-CoA + PPi -> pmet_HMR_0168 in the cytosol. (arm), encoded by ACSM3 or ACSM2B or ACSM1 or ACSM5 or ACSM2A or ACSM4.
- 4.5914e-06 prot_Q53FZ2 [extracellular] + pmet_HMR_0168 [cytosol] -> ATP [cytosol] + CoA [cytosol] + hexanoic acid [cytosol]. (No1), encoded by ACSM3.
- ATP + CoA + hexanoic acid -> pmet_HMR_0168_REV in the cytosol. (reversible) (arm), encoded by ACSM3 or ACSM2B or ACSM1 or ACSM5 or ACSM2A or ACSM4.
- 4.5914e-06 prot_Q53FZ2 [extracellular] + pmet_HMR_0168_REV [cytosol] -> AMP [cytosol] + hexanoyl-CoA [cytosol] + PPi [cytosol]. (reversible) (No1), encoded by ACSM3.
- 4.5914e-06 prot_Q68CK6 [extracellular] + pmet_HMR_0168_REV [cytosol] -> AMP [cytosol] + hexanoyl-CoA [cytosol] + PPi [cytosol]. (reversible) (No2), encoded by ACSM2B.
- 4.5914e-06 prot_Q08AH1 [extracellular] + pmet_HMR_0168_REV [cytosol] -> AMP [cytosol] + hexanoyl-CoA [cytosol] + PPi [cytosol]. (reversible) (No3), encoded by ACSM1.
- 4.5914e-06 prot_Q6NUN0 [extracellular] + pmet_HMR_0168_REV [cytosol] -> AMP [cytosol] + hexanoyl-CoA [cytosol] + PPi [cytosol]. (reversible) (No4), encoded by ACSM5.
- 4.5914e-06 prot_Q08AH3 [extracellular] + pmet_HMR_0168_REV [cytosol] -> AMP [cytosol] + hexanoyl-CoA [cytosol] + PPi [cytosol]. (reversible) (No5), encoded by ACSM2A.
- 4.5914e-06 prot_P0C7M7 [extracellular] + pmet_HMR_0168_REV [cytosol] -> AMP [cytosol] + hexanoyl-CoA [cytosol] + PPi [cytosol]. (reversible) (No6), encoded by ACSM4.
- 4.5914e-06 prot_Q68CK6 [extracellular] + pmet_HMR_0168 [cytosol] -> ATP [cytosol] + CoA [cytosol] + hexanoic acid [cytosol]. (No2), encoded by ACSM2B.
- 4.5914e-06 prot_Q08AH1 [extracellular] + pmet_HMR_0168 [cytosol] -> ATP [cytosol] + CoA [cytosol] + hexanoic acid [cytosol]. (No3), encoded by ACSM1.
- 4.5914e-06 prot_Q6NUN0 [extracellular] + pmet_HMR_0168 [cytosol] -> ATP [cytosol] + CoA [cytosol] + hexanoic acid [cytosol]. (No4), encoded by ACSM5.
- 4.5914e-06 prot_Q08AH3 [extracellular] + pmet_HMR_0168 [cytosol] -> ATP [cytosol] + CoA [cytosol] + hexanoic acid [cytosol]. (No5), encoded by ACSM2A.
- 4.5914e-06 prot_P0C7M7 [extracellular] + pmet_HMR_0168 [cytosol] -> ATP [cytosol] + CoA [cytosol] + hexanoic acid [cytosol]. (No6), encoded by ACSM4.
- AMP + heptanoyl-CoA + PPi -> pmet_HMR_0171 in the cytosol. (arm), encoded by ACSM3 or ACSM2B or ACSM1 or ACSM5 or ACSM2A or ACSM4.
- 4.5914e-06 prot_Q53FZ2 [extracellular] + pmet_HMR_0171 [cytosol] -> ATP [cytosol] + CoA [cytosol] + heptylic acid [cytosol]. (No1), encoded by ACSM3.
- ATP + CoA + heptylic acid -> pmet_HMR_0171_REV in the cytosol. (reversible) (arm), encoded by ACSM3 or ACSM2B or ACSM1 or ACSM5 or ACSM2A or ACSM4.
- 4.5914e-06 prot_Q53FZ2 [extracellular] + pmet_HMR_0171_REV [cytosol] -> AMP [cytosol] + heptanoyl-CoA [cytosol] + PPi [cytosol]. (reversible) (No1), encoded by ACSM3.
- 4.5914e-06 prot_Q68CK6 [extracellular] + pmet_HMR_0171_REV [cytosol] -> AMP [cytosol] + heptanoyl-CoA [cytosol] + PPi [cytosol]. (reversible) (No2), encoded by ACSM2B.
- 4.5914e-06 prot_Q08AH1 [extracellular] + pmet_HMR_0171_REV [cytosol] -> AMP [cytosol] + heptanoyl-CoA [cytosol] + PPi [cytosol]. (reversible) (No3), encoded by ACSM1.
- 4.5914e-06 prot_Q6NUN0 [extracellular] + pmet_HMR_0171_REV [cytosol] -> AMP [cytosol] + heptanoyl-CoA [cytosol] + PPi [cytosol]. (reversible) (No4), encoded by ACSM5.
- 4.5914e-06 prot_Q08AH3 [extracellular] + pmet_HMR_0171_REV [cytosol] -> AMP [cytosol] + heptanoyl-CoA [cytosol] + PPi [cytosol]. (reversible) (No5), encoded by ACSM2A.
- 4.5914e-06 prot_P0C7M7 [extracellular] + pmet_HMR_0171_REV [cytosol] -> AMP [cytosol] + heptanoyl-CoA [cytosol] + PPi [cytosol]. (reversible) (No6), encoded by ACSM4.
- 4.5914e-06 prot_Q68CK6 [extracellular] + pmet_HMR_0171 [cytosol] -> ATP [cytosol] + CoA [cytosol] + heptylic acid [cytosol]. (No2), encoded by ACSM2B.
- 4.5914e-06 prot_Q08AH1 [extracellular] + pmet_HMR_0171 [cytosol] -> ATP [cytosol] + CoA [cytosol] + heptylic acid [cytosol]. (No3), encoded by ACSM1.
- 4.5914e-06 prot_Q6NUN0 [extracellular] + pmet_HMR_0171 [cytosol] -> ATP [cytosol] + CoA [cytosol] + heptylic acid [cytosol]. (No4), encoded by ACSM5.
- 4.5914e-06 prot_Q08AH3 [extracellular] + pmet_HMR_0171 [cytosol] -> ATP [cytosol] + CoA [cytosol] + heptylic acid [cytosol]. (No5), encoded by ACSM2A.
- 4.5914e-06 prot_P0C7M7 [extracellular] + pmet_HMR_0171 [cytosol] -> ATP [cytosol] + CoA [cytosol] + heptylic acid [cytosol]. (No6), encoded by ACSM4.
- AMP + octanoyl-CoA + PPi -> pmet_HMR_0174 in the cytosol. (arm), encoded by ACSM3 or ACSM2B or ACSM1 or ACSM5 or ACSM2A or ACSM4.
- 4.5914e-06 prot_Q53FZ2 [extracellular] + pmet_HMR_0174 [cytosol] -> ATP [cytosol] + CoA [cytosol] + octanoic acid [cytosol]. (No1), encoded by ACSM3.
- ATP + CoA + octanoic acid -> pmet_HMR_0174_REV in the cytosol. (reversible) (arm), encoded by ACSM3 or ACSM2B or ACSM1 or ACSM5 or ACSM2A or ACSM4.
- 4.5914e-06 prot_Q53FZ2 [extracellular] + pmet_HMR_0174_REV [cytosol] -> AMP [cytosol] + octanoyl-CoA [cytosol] + PPi [cytosol]. (reversible) (No1), encoded by ACSM3.
- 4.5914e-06 prot_Q68CK6 [extracellular] + pmet_HMR_0174_REV [cytosol] -> AMP [cytosol] + octanoyl-CoA [cytosol] + PPi [cytosol]. (reversible) (No2), encoded by ACSM2B.
- 4.5914e-06 prot_Q08AH1 [extracellular] + pmet_HMR_0174_REV [cytosol] -> AMP [cytosol] + octanoyl-CoA [cytosol] + PPi [cytosol]. (reversible) (No3), encoded by ACSM1.
- 4.5914e-06 prot_Q6NUN0 [extracellular] + pmet_HMR_0174_REV [cytosol] -> AMP [cytosol] + octanoyl-CoA [cytosol] + PPi [cytosol]. (reversible) (No4), encoded by ACSM5.
- 4.5914e-06 prot_Q08AH3 [extracellular] + pmet_HMR_0174_REV [cytosol] -> AMP [cytosol] + octanoyl-CoA [cytosol] + PPi [cytosol]. (reversible) (No5), encoded by ACSM2A.
- 4.5914e-06 prot_P0C7M7 [extracellular] + pmet_HMR_0174_REV [cytosol] -> AMP [cytosol] + octanoyl-CoA [cytosol] + PPi [cytosol]. (reversible) (No6), encoded by ACSM4.
- 4.5914e-06 prot_Q68CK6 [extracellular] + pmet_HMR_0174 [cytosol] -> ATP [cytosol] + CoA [cytosol] + octanoic acid [cytosol]. (No2), encoded by ACSM2B.
- 4.5914e-06 prot_Q08AH1 [extracellular] + pmet_HMR_0174 [cytosol] -> ATP [cytosol] + CoA [cytosol] + octanoic acid [cytosol]. (No3), encoded by ACSM1.
- 4.5914e-06 prot_Q6NUN0 [extracellular] + pmet_HMR_0174 [cytosol] -> ATP [cytosol] + CoA [cytosol] + octanoic acid [cytosol]. (No4), encoded by ACSM5.
- 4.5914e-06 prot_Q08AH3 [extracellular] + pmet_HMR_0174 [cytosol] -> ATP [cytosol] + CoA [cytosol] + octanoic acid [cytosol]. (No5), encoded by ACSM2A.
- 4.5914e-06 prot_P0C7M7 [extracellular] + pmet_HMR_0174 [cytosol] -> ATP [cytosol] + CoA [cytosol] + octanoic acid [cytosol]. (No6), encoded by ACSM4.
- AMP + nonanoyl-CoA + PPi -> pmet_HMR_0177 in the cytosol. (arm), encoded by ACSM3 or ACSM2B or ACSM1 or ACSM5 or ACSM2A or ACSM4.
- 4.5914e-06 prot_Q53FZ2 [extracellular] + pmet_HMR_0177 [cytosol] -> ATP [cytosol] + CoA [cytosol] + nonanoic acid [cytosol]. (No1), encoded by ACSM3.
- ATP + CoA + nonanoic acid -> pmet_HMR_0177_REV in the cytosol. (reversible) (arm), encoded by ACSM3 or ACSM2B or ACSM1 or ACSM5 or ACSM2A or ACSM4.
- 4.5914e-06 prot_Q53FZ2 [extracellular] + pmet_HMR_0177_REV [cytosol] -> AMP [cytosol] + nonanoyl-CoA [cytosol] + PPi [cytosol]. (reversible) (No1), encoded by ACSM3.
- 4.5914e-06 prot_Q68CK6 [extracellular] + pmet_HMR_0177_REV [cytosol] -> AMP [cytosol] + nonanoyl-CoA [cytosol] + PPi [cytosol]. (reversible) (No2), encoded by ACSM2B.
- 4.5914e-06 prot_Q08AH1 [extracellular] + pmet_HMR_0177_REV [cytosol] -> AMP [cytosol] + nonanoyl-CoA [cytosol] + PPi [cytosol]. (reversible) (No3), encoded by ACSM1.
- 4.5914e-06 prot_Q6NUN0 [extracellular] + pmet_HMR_0177_REV [cytosol] -> AMP [cytosol] + nonanoyl-CoA [cytosol] + PPi [cytosol]. (reversible) (No4), encoded by ACSM5.
- 4.5914e-06 prot_Q08AH3 [extracellular] + pmet_HMR_0177_REV [cytosol] -> AMP [cytosol] + nonanoyl-CoA [cytosol] + PPi [cytosol]. (reversible) (No5), encoded by ACSM2A.
- 4.5914e-06 prot_P0C7M7 [extracellular] + pmet_HMR_0177_REV [cytosol] -> AMP [cytosol] + nonanoyl-CoA [cytosol] + PPi [cytosol]. (reversible) (No6), encoded by ACSM4.
- 4.5914e-06 prot_Q68CK6 [extracellular] + pmet_HMR_0177 [cytosol] -> ATP [cytosol] + CoA [cytosol] + nonanoic acid [cytosol]. (No2), encoded by ACSM2B.
- 4.5914e-06 prot_Q08AH1 [extracellular] + pmet_HMR_0177 [cytosol] -> ATP [cytosol] + CoA [cytosol] + nonanoic acid [cytosol]. (No3), encoded by ACSM1.
- 4.5914e-06 prot_Q6NUN0 [extracellular] + pmet_HMR_0177 [cytosol] -> ATP [cytosol] + CoA [cytosol] + nonanoic acid [cytosol]. (No4), encoded by ACSM5.
- 4.5914e-06 prot_Q08AH3 [extracellular] + pmet_HMR_0177 [cytosol] -> ATP [cytosol] + CoA [cytosol] + nonanoic acid [cytosol]. (No5), encoded by ACSM2A.
- 4.5914e-06 prot_P0C7M7 [extracellular] + pmet_HMR_0177 [cytosol] -> ATP [cytosol] + CoA [cytosol] + nonanoic acid [cytosol]. (No6), encoded by ACSM4.
- AMP + decanoyl-CoA + PPi -> pmet_HMR_0180 in the cytosol. (arm), encoded by ACSM3 or ACSM2B or ACSM1 or ACSM5 or ACSM2A or ACSM4.
- 4.5914e-06 prot_Q53FZ2 [extracellular] + pmet_HMR_0180 [cytosol] -> ATP [cytosol] + CoA [cytosol] + decanoic acid [cytosol]. (No1), encoded by ACSM3.
- ATP + CoA + decanoic acid -> pmet_HMR_0180_REV in the cytosol. (reversible) (arm), encoded by ACSM3 or ACSM2B or ACSM1 or ACSM5 or ACSM2A or ACSM4.
- 4.5914e-06 prot_Q53FZ2 [extracellular] + pmet_HMR_0180_REV [cytosol] -> AMP [cytosol] + decanoyl-CoA [cytosol] + PPi [cytosol]. (reversible) (No1), encoded by ACSM3.
- 4.5914e-06 prot_Q68CK6 [extracellular] + pmet_HMR_0180_REV [cytosol] -> AMP [cytosol] + decanoyl-CoA [cytosol] + PPi [cytosol]. (reversible) (No2), encoded by ACSM2B.
- 4.5914e-06 prot_Q08AH1 [extracellular] + pmet_HMR_0180_REV [cytosol] -> AMP [cytosol] + decanoyl-CoA [cytosol] + PPi [cytosol]. (reversible) (No3), encoded by ACSM1.
- 4.5914e-06 prot_Q6NUN0 [extracellular] + pmet_HMR_0180_REV [cytosol] -> AMP [cytosol] + decanoyl-CoA [cytosol] + PPi [cytosol]. (reversible) (No4), encoded by ACSM5.
- 4.5914e-06 prot_Q08AH3 [extracellular] + pmet_HMR_0180_REV [cytosol] -> AMP [cytosol] + decanoyl-CoA [cytosol] + PPi [cytosol]. (reversible) (No5), encoded by ACSM2A.
- 4.5914e-06 prot_P0C7M7 [extracellular] + pmet_HMR_0180_REV [cytosol] -> AMP [cytosol] + decanoyl-CoA [cytosol] + PPi [cytosol]. (reversible) (No6), encoded by ACSM4.
- 4.5914e-06 prot_Q68CK6 [extracellular] + pmet_HMR_0180 [cytosol] -> ATP [cytosol] + CoA [cytosol] + decanoic acid [cytosol]. (No2), encoded by ACSM2B.
- 4.5914e-06 prot_Q08AH1 [extracellular] + pmet_HMR_0180 [cytosol] -> ATP [cytosol] + CoA [cytosol] + decanoic acid [cytosol]. (No3), encoded by ACSM1.
- 4.5914e-06 prot_Q6NUN0 [extracellular] + pmet_HMR_0180 [cytosol] -> ATP [cytosol] + CoA [cytosol] + decanoic acid [cytosol]. (No4), encoded by ACSM5.
- 4.5914e-06 prot_Q08AH3 [extracellular] + pmet_HMR_0180 [cytosol] -> ATP [cytosol] + CoA [cytosol] + decanoic acid [cytosol]. (No5), encoded by ACSM2A.
- 4.5914e-06 prot_P0C7M7 [extracellular] + pmet_HMR_0180 [cytosol] -> ATP [cytosol] + CoA [cytosol] + decanoic acid [cytosol]. (No6), encoded by ACSM4.
- AMP + PPi + undecanoyl-CoA -> pmet_HMR_0184 in the cytosol. (arm), encoded by ACSM3 or ACSM2B or ACSM1 or ACSM5 or ACSM2A or ACSM4.
- 4.5914e-06 prot_Q53FZ2 [extracellular] + pmet_HMR_0184 [cytosol] -> ATP [cytosol] + CoA [cytosol] + undecylic acid [cytosol]. (No1), encoded by ACSM3.
- ATP + CoA + undecylic acid -> pmet_HMR_0184_REV in the cytosol. (reversible) (arm), encoded by ACSM3 or ACSM2B or ACSM1 or ACSM5 or ACSM2A or ACSM4.
- 4.5914e-06 prot_Q53FZ2 [extracellular] + pmet_HMR_0184_REV [cytosol] -> AMP [cytosol] + PPi [cytosol] + undecanoyl-CoA [cytosol]. (reversible) (No1), encoded by ACSM3.
- 4.5914e-06 prot_Q68CK6 [extracellular] + pmet_HMR_0184_REV [cytosol] -> AMP [cytosol] + PPi [cytosol] + undecanoyl-CoA [cytosol]. (reversible) (No2), encoded by ACSM2B.
- 4.5914e-06 prot_Q08AH1 [extracellular] + pmet_HMR_0184_REV [cytosol] -> AMP [cytosol] + PPi [cytosol] + undecanoyl-CoA [cytosol]. (reversible) (No3), encoded by ACSM1.
- 4.5914e-06 prot_Q6NUN0 [extracellular] + pmet_HMR_0184_REV [cytosol] -> AMP [cytosol] + PPi [cytosol] + undecanoyl-CoA [cytosol]. (reversible) (No4), encoded by ACSM5.
- 4.5914e-06 prot_Q08AH3 [extracellular] + pmet_HMR_0184_REV [cytosol] -> AMP [cytosol] + PPi [cytosol] + undecanoyl-CoA [cytosol]. (reversible) (No5), encoded by ACSM2A.
- 4.5914e-06 prot_P0C7M7 [extracellular] + pmet_HMR_0184_REV [cytosol] -> AMP [cytosol] + PPi [cytosol] + undecanoyl-CoA [cytosol]. (reversible) (No6), encoded by ACSM4.
- 4.5914e-06 prot_Q68CK6 [extracellular] + pmet_HMR_0184 [cytosol] -> ATP [cytosol] + CoA [cytosol] + undecylic acid [cytosol]. (No2), encoded by ACSM2B.
- 4.5914e-06 prot_Q08AH1 [extracellular] + pmet_HMR_0184 [cytosol] -> ATP [cytosol] + CoA [cytosol] + undecylic acid [cytosol]. (No3), encoded by ACSM1.
- 4.5914e-06 prot_Q6NUN0 [extracellular] + pmet_HMR_0184 [cytosol] -> ATP [cytosol] + CoA [cytosol] + undecylic acid [cytosol]. (No4), encoded by ACSM5.
- 4.5914e-06 prot_Q08AH3 [extracellular] + pmet_HMR_0184 [cytosol] -> ATP [cytosol] + CoA [cytosol] + undecylic acid [cytosol]. (No5), encoded by ACSM2A.
- 4.5914e-06 prot_P0C7M7 [extracellular] + pmet_HMR_0184 [cytosol] -> ATP [cytosol] + CoA [cytosol] + undecylic acid [cytosol]. (No6), encoded by ACSM4.
- AMP + lauroyl-CoA + PPi -> pmet_HMR_0188 in the cytosol. (arm), encoded by ACSL4 or ACSBG1 or ACSL3 or ACSBG2 or SLC27A2 or ACSL1 or ACSL6 or ACSL5 or MEIKIN.
- pmet_HMR_0188 [cytosol] + 0.00023148 prot_O60488 [extracellular] -> ATP [cytosol] + CoA [cytosol] + lauric acid [cytosol]. (No1), encoded by ACSL4.
- ATP + CoA + lauric acid -> pmet_HMR_0188_REV in the cytosol. (reversible) (arm), encoded by ACSL4 or ACSBG1 or ACSL3 or ACSBG2 or SLC27A2 or ACSL1 or ACSL6 or ACSL5 or MEIKIN.
- 0.0095785 prot_O60488 [extracellular] + pmet_HMR_0188_REV [cytosol] -> AMP [cytosol] + lauroyl-CoA [cytosol] + PPi [cytosol]. (reversible) (No1), encoded by ACSL4.
- 0.0095785 prot_Q96GR2 [extracellular] + pmet_HMR_0188_REV [cytosol] -> AMP [cytosol] + lauroyl-CoA [cytosol] + PPi [cytosol]. (reversible) (No2), encoded by ACSBG1.
- 0.0095785 prot_O95573 [extracellular] + pmet_HMR_0188_REV [cytosol] -> AMP [cytosol] + lauroyl-CoA [cytosol] + PPi [cytosol]. (reversible) (No3), encoded by ACSL3.
- 0.0095785 prot_Q5FVE4 [extracellular] + pmet_HMR_0188_REV [cytosol] -> AMP [cytosol] + lauroyl-CoA [cytosol] + PPi [cytosol]. (reversible) (No4), encoded by ACSBG2.
- 0.0095785 prot_O14975 [extracellular] + pmet_HMR_0188_REV [cytosol] -> AMP [cytosol] + lauroyl-CoA [cytosol] + PPi [cytosol]. (reversible) (No5), encoded by SLC27A2.
- 0.0095785 prot_P33121 [extracellular] + pmet_HMR_0188_REV [cytosol] -> AMP [cytosol] + lauroyl-CoA [cytosol] + PPi [cytosol]. (reversible) (No6), encoded by ACSL1.
- 0.0095785 prot_Q9UKU0 [extracellular] + pmet_HMR_0188_REV [cytosol] -> AMP [cytosol] + lauroyl-CoA [cytosol] + PPi [cytosol]. (reversible) (No7), encoded by ACSL6.
- 0.0095785 prot_Q9ULC5 [extracellular] + pmet_HMR_0188_REV [cytosol] -> AMP [cytosol] + lauroyl-CoA [cytosol] + PPi [cytosol]. (reversible) (No8), encoded by ACSL5.
- 0.0095785 prot_A0A087WXM9 [extracellular] + pmet_HMR_0188_REV [cytosol] -> AMP [cytosol] + lauroyl-CoA [cytosol] + PPi [cytosol]. (reversible) (No9), encoded by MEIKIN.
- pmet_HMR_0188 [cytosol] + 0.00023148 prot_Q96GR2 [extracellular] -> ATP [cytosol] + CoA [cytosol] + lauric acid [cytosol]. (No2), encoded by ACSBG1.
- pmet_HMR_0188 [cytosol] + 0.00023148 prot_O95573 [extracellular] -> ATP [cytosol] + CoA [cytosol] + lauric acid [cytosol]. (No3), encoded by ACSL3.
- pmet_HMR_0188 [cytosol] + 0.00023148 prot_Q5FVE4 [extracellular] -> ATP [cytosol] + CoA [cytosol] + lauric acid [cytosol]. (No4), encoded by ACSBG2.
- pmet_HMR_0188 [cytosol] + 0.00023148 prot_O14975 [extracellular] -> ATP [cytosol] + CoA [cytosol] + lauric acid [cytosol]. (No5), encoded by SLC27A2.
- pmet_HMR_0188 [cytosol] + 0.00023148 prot_P33121 [extracellular] -> ATP [cytosol] + CoA [cytosol] + lauric acid [cytosol]. (No6), encoded by ACSL1.
- pmet_HMR_0188 [cytosol] + 0.00023148 prot_Q9UKU0 [extracellular] -> ATP [cytosol] + CoA [cytosol] + lauric acid [cytosol]. (No7), encoded by ACSL6.
- pmet_HMR_0188 [cytosol] + 0.00023148 prot_Q9ULC5 [extracellular] -> ATP [cytosol] + CoA [cytosol] + lauric acid [cytosol]. (No8), encoded by ACSL5.
- pmet_HMR_0188 [cytosol] + 0.00023148 prot_A0A087WXM9 [extracellular] -> ATP [cytosol] + CoA [cytosol] + lauric acid [cytosol]. (No9), encoded by MEIKIN.
- AMP + PPi + tridecanoyl-CoA -> pmet_HMR_0192 in the cytosol. (arm), encoded by ACSL4 or ACSBG1 or ACSL3 or ACSBG2 or SLC27A2 or ACSL1 or ACSL6 or ACSL5 or MEIKIN.
- 0.00023148 prot_O60488 [extracellular] + pmet_HMR_0192 [cytosol] -> ATP [cytosol] + CoA [cytosol] + tridecylic acid [cytosol]. (No1), encoded by ACSL4.
- ATP + CoA + tridecylic acid -> pmet_HMR_0192_REV in the cytosol. (reversible) (arm), encoded by ACSL4 or ACSBG1 or ACSL3 or ACSBG2 or SLC27A2 or ACSL1 or ACSL6 or ACSL5 or MEIKIN.
- 0.0095785 prot_O60488 [extracellular] + pmet_HMR_0192_REV [cytosol] -> AMP [cytosol] + PPi [cytosol] + tridecanoyl-CoA [cytosol]. (reversible) (No1), encoded by ACSL4.
- 0.0095785 prot_Q96GR2 [extracellular] + pmet_HMR_0192_REV [cytosol] -> AMP [cytosol] + PPi [cytosol] + tridecanoyl-CoA [cytosol]. (reversible) (No2), encoded by ACSBG1.
- 0.0095785 prot_O95573 [extracellular] + pmet_HMR_0192_REV [cytosol] -> AMP [cytosol] + PPi [cytosol] + tridecanoyl-CoA [cytosol]. (reversible) (No3), encoded by ACSL3.
- 0.0095785 prot_Q5FVE4 [extracellular] + pmet_HMR_0192_REV [cytosol] -> AMP [cytosol] + PPi [cytosol] + tridecanoyl-CoA [cytosol]. (reversible) (No4), encoded by ACSBG2.
- 0.0095785 prot_O14975 [extracellular] + pmet_HMR_0192_REV [cytosol] -> AMP [cytosol] + PPi [cytosol] + tridecanoyl-CoA [cytosol]. (reversible) (No5), encoded by SLC27A2.
- 0.0095785 prot_P33121 [extracellular] + pmet_HMR_0192_REV [cytosol] -> AMP [cytosol] + PPi [cytosol] + tridecanoyl-CoA [cytosol]. (reversible) (No6), encoded by ACSL1.
- 0.0095785 prot_Q9UKU0 [extracellular] + pmet_HMR_0192_REV [cytosol] -> AMP [cytosol] + PPi [cytosol] + tridecanoyl-CoA [cytosol]. (reversible) (No7), encoded by ACSL6.
- 0.0095785 prot_Q9ULC5 [extracellular] + pmet_HMR_0192_REV [cytosol] -> AMP [cytosol] + PPi [cytosol] + tridecanoyl-CoA [cytosol]. (reversible) (No8), encoded by ACSL5.
- 0.0095785 prot_A0A087WXM9 [extracellular] + pmet_HMR_0192_REV [cytosol] -> AMP [cytosol] + PPi [cytosol] + tridecanoyl-CoA [cytosol]. (reversible) (No9), encoded by MEIKIN.
- 0.00023148 prot_Q96GR2 [extracellular] + pmet_HMR_0192 [cytosol] -> ATP [cytosol] + CoA [cytosol] + tridecylic acid [cytosol]. (No2), encoded by ACSBG1.
- 0.00023148 prot_O95573 [extracellular] + pmet_HMR_0192 [cytosol] -> ATP [cytosol] + CoA [cytosol] + tridecylic acid [cytosol]. (No3), encoded by ACSL3.
- 0.00023148 prot_Q5FVE4 [extracellular] + pmet_HMR_0192 [cytosol] -> ATP [cytosol] + CoA [cytosol] + tridecylic acid [cytosol]. (No4), encoded by ACSBG2.
- 0.00023148 prot_O14975 [extracellular] + pmet_HMR_0192 [cytosol] -> ATP [cytosol] + CoA [cytosol] + tridecylic acid [cytosol]. (No5), encoded by SLC27A2.
- 0.00023148 prot_P33121 [extracellular] + pmet_HMR_0192 [cytosol] -> ATP [cytosol] + CoA [cytosol] + tridecylic acid [cytosol]. (No6), encoded by ACSL1.
- 0.00023148 prot_Q9UKU0 [extracellular] + pmet_HMR_0192 [cytosol] -> ATP [cytosol] + CoA [cytosol] + tridecylic acid [cytosol]. (No7), encoded by ACSL6.
- 0.00023148 prot_Q9ULC5 [extracellular] + pmet_HMR_0192 [cytosol] -> ATP [cytosol] + CoA [cytosol] + tridecylic acid [cytosol]. (No8), encoded by ACSL5.
- 0.00023148 prot_A0A087WXM9 [extracellular] + pmet_HMR_0192 [cytosol] -> ATP [cytosol] + CoA [cytosol] + tridecylic acid [cytosol]. (No9), encoded by MEIKIN.
- AMP + myristoyl-CoA + PPi -> pmet_HMR_0196 in the cytosol. (arm), encoded by ACSL4 or ACSBG1 or ACSL3 or ACSBG2 or SLC27A2 or ACSL1 or ACSL6 or ACSL5 or MEIKIN.
- 0.00023148 prot_O60488 [extracellular] + pmet_HMR_0196 [cytosol] -> ATP [cytosol] + CoA [cytosol] + myristic acid [cytosol]. (No1), encoded by ACSL4.
- ATP + CoA + myristic acid -> pmet_HMR_0196_REV in the cytosol. (reversible) (arm), encoded by ACSL4 or ACSBG1 or ACSL3 or ACSBG2 or SLC27A2 or ACSL1 or ACSL6 or ACSL5 or MEIKIN.
- 0.0095785 prot_O60488 [extracellular] + pmet_HMR_0196_REV [cytosol] -> AMP [cytosol] + myristoyl-CoA [cytosol] + PPi [cytosol]. (reversible) (No1), encoded by ACSL4.
- 0.0095785 prot_Q96GR2 [extracellular] + pmet_HMR_0196_REV [cytosol] -> AMP [cytosol] + myristoyl-CoA [cytosol] + PPi [cytosol]. (reversible) (No2), encoded by ACSBG1.
- 0.0095785 prot_O95573 [extracellular] + pmet_HMR_0196_REV [cytosol] -> AMP [cytosol] + myristoyl-CoA [cytosol] + PPi [cytosol]. (reversible) (No3), encoded by ACSL3.
- 0.0095785 prot_Q5FVE4 [extracellular] + pmet_HMR_0196_REV [cytosol] -> AMP [cytosol] + myristoyl-CoA [cytosol] + PPi [cytosol]. (reversible) (No4), encoded by ACSBG2.
- 0.0095785 prot_O14975 [extracellular] + pmet_HMR_0196_REV [cytosol] -> AMP [cytosol] + myristoyl-CoA [cytosol] + PPi [cytosol]. (reversible) (No5), encoded by SLC27A2.
- 0.0095785 prot_P33121 [extracellular] + pmet_HMR_0196_REV [cytosol] -> AMP [cytosol] + myristoyl-CoA [cytosol] + PPi [cytosol]. (reversible) (No6), encoded by ACSL1.
- 0.0095785 prot_Q9UKU0 [extracellular] + pmet_HMR_0196_REV [cytosol] -> AMP [cytosol] + myristoyl-CoA [cytosol] + PPi [cytosol]. (reversible) (No7), encoded by ACSL6.
- 0.0095785 prot_Q9ULC5 [extracellular] + pmet_HMR_0196_REV [cytosol] -> AMP [cytosol] + myristoyl-CoA [cytosol] + PPi [cytosol]. (reversible) (No8), encoded by ACSL5.
- 0.0095785 prot_A0A087WXM9 [extracellular] + pmet_HMR_0196_REV [cytosol] -> AMP [cytosol] + myristoyl-CoA [cytosol] + PPi [cytosol]. (reversible) (No9), encoded by MEIKIN.
- 0.00023148 prot_Q96GR2 [extracellular] + pmet_HMR_0196 [cytosol] -> ATP [cytosol] + CoA [cytosol] + myristic acid [cytosol]. (No2), encoded by ACSBG1.
- 0.00023148 prot_O95573 [extracellular] + pmet_HMR_0196 [cytosol] -> ATP [cytosol] + CoA [cytosol] + myristic acid [cytosol]. (No3), encoded by ACSL3.
- 0.00023148 prot_Q5FVE4 [extracellular] + pmet_HMR_0196 [cytosol] -> ATP [cytosol] + CoA [cytosol] + myristic acid [cytosol]. (No4), encoded by ACSBG2.
- 0.00023148 prot_O14975 [extracellular] + pmet_HMR_0196 [cytosol] -> ATP [cytosol] + CoA [cytosol] + myristic acid [cytosol]. (No5), encoded by SLC27A2.
- 0.00023148 prot_P33121 [extracellular] + pmet_HMR_0196 [cytosol] -> ATP [cytosol] + CoA [cytosol] + myristic acid [cytosol]. (No6), encoded by ACSL1.
- 0.00023148 prot_Q9UKU0 [extracellular] + pmet_HMR_0196 [cytosol] -> ATP [cytosol] + CoA [cytosol] + myristic acid [cytosol]. (No7), encoded by ACSL6.
- 0.00023148 prot_Q9ULC5 [extracellular] + pmet_HMR_0196 [cytosol] -> ATP [cytosol] + CoA [cytosol] + myristic acid [cytosol]. (No8), encoded by ACSL5.
- 0.00023148 prot_A0A087WXM9 [extracellular] + pmet_HMR_0196 [cytosol] -> ATP [cytosol] + CoA [cytosol] + myristic acid [cytosol]. (No9), encoded by MEIKIN.
- (9E)-tetradecenoic acid + ATP + CoA -> pmet_HMR_0200 in the cytosol. (arm), encoded by ACSL4 or ACSBG1 or ACSL3 or ACSBG2 or SLC27A2 or ACSL1 or ACSL6 or ACSL5 or MEIKIN.
- 0.0095785 prot_O60488 [extracellular] + pmet_HMR_0200 [cytosol] -> (9E)-tetradecenoyl-CoA [cytosol] + AMP [cytosol] + PPi [cytosol]. (No1), encoded by ACSL4.
- (9E)-tetradecenoyl-CoA + AMP + PPi -> pmet_HMR_0200_REV in the cytosol. (reversible) (arm), encoded by ACSL4 or ACSBG1 or ACSL3 or ACSBG2 or SLC27A2 or ACSL1 or ACSL6 or ACSL5 or MEIKIN.
- 0.00023148 prot_O60488 [extracellular] + pmet_HMR_0200_REV [cytosol] -> (9E)-tetradecenoic acid [cytosol] + ATP [cytosol] + CoA [cytosol]. (reversible) (No1), encoded by ACSL4.
- 0.00023148 prot_Q96GR2 [extracellular] + pmet_HMR_0200_REV [cytosol] -> (9E)-tetradecenoic acid [cytosol] + ATP [cytosol] + CoA [cytosol]. (reversible) (No2), encoded by ACSBG1.
- 0.00023148 prot_O95573 [extracellular] + pmet_HMR_0200_REV [cytosol] -> (9E)-tetradecenoic acid [cytosol] + ATP [cytosol] + CoA [cytosol]. (reversible) (No3), encoded by ACSL3.
- 0.00023148 prot_Q5FVE4 [extracellular] + pmet_HMR_0200_REV [cytosol] -> (9E)-tetradecenoic acid [cytosol] + ATP [cytosol] + CoA [cytosol]. (reversible) (No4), encoded by ACSBG2.
- 0.00023148 prot_O14975 [extracellular] + pmet_HMR_0200_REV [cytosol] -> (9E)-tetradecenoic acid [cytosol] + ATP [cytosol] + CoA [cytosol]. (reversible) (No5), encoded by SLC27A2.
- 0.00023148 prot_P33121 [extracellular] + pmet_HMR_0200_REV [cytosol] -> (9E)-tetradecenoic acid [cytosol] + ATP [cytosol] + CoA [cytosol]. (reversible) (No6), encoded by ACSL1.
- 0.00023148 prot_Q9UKU0 [extracellular] + pmet_HMR_0200_REV [cytosol] -> (9E)-tetradecenoic acid [cytosol] + ATP [cytosol] + CoA [cytosol]. (reversible) (No7), encoded by ACSL6.
- 0.00023148 prot_Q9ULC5 [extracellular] + pmet_HMR_0200_REV [cytosol] -> (9E)-tetradecenoic acid [cytosol] + ATP [cytosol] + CoA [cytosol]. (reversible) (No8), encoded by ACSL5.
- 0.00023148 prot_A0A087WXM9 [extracellular] + pmet_HMR_0200_REV [cytosol] -> (9E)-tetradecenoic acid [cytosol] + ATP [cytosol] + CoA [cytosol]. (reversible) (No9), encoded by MEIKIN.
- 0.0095785 prot_Q96GR2 [extracellular] + pmet_HMR_0200 [cytosol] -> (9E)-tetradecenoyl-CoA [cytosol] + AMP [cytosol] + PPi [cytosol]. (No2), encoded by ACSBG1.
- 0.0095785 prot_O95573 [extracellular] + pmet_HMR_0200 [cytosol] -> (9E)-tetradecenoyl-CoA [cytosol] + AMP [cytosol] + PPi [cytosol]. (No3), encoded by ACSL3.
- 0.0095785 prot_Q5FVE4 [extracellular] + pmet_HMR_0200 [cytosol] -> (9E)-tetradecenoyl-CoA [cytosol] + AMP [cytosol] + PPi [cytosol]. (No4), encoded by ACSBG2.
- 0.0095785 prot_O14975 [extracellular] + pmet_HMR_0200 [cytosol] -> (9E)-tetradecenoyl-CoA [cytosol] + AMP [cytosol] + PPi [cytosol]. (No5), encoded by SLC27A2.
- 0.0095785 prot_P33121 [extracellular] + pmet_HMR_0200 [cytosol] -> (9E)-tetradecenoyl-CoA [cytosol] + AMP [cytosol] + PPi [cytosol]. (No6), encoded by ACSL1.
- 0.0095785 prot_Q9UKU0 [extracellular] + pmet_HMR_0200 [cytosol] -> (9E)-tetradecenoyl-CoA [cytosol] + AMP [cytosol] + PPi [cytosol]. (No7), encoded by ACSL6.
- 0.0095785 prot_Q9ULC5 [extracellular] + pmet_HMR_0200 [cytosol] -> (9E)-tetradecenoyl-CoA [cytosol] + AMP [cytosol] + PPi [cytosol]. (No8), encoded by ACSL5.
- 0.0095785 prot_A0A087WXM9 [extracellular] + pmet_HMR_0200 [cytosol] -> (9E)-tetradecenoyl-CoA [cytosol] + AMP [cytosol] + PPi [cytosol]. (No9), encoded by MEIKIN.
- (7Z)-tetradecenoic acid + ATP + CoA -> pmet_HMR_0204 in the cytosol. (arm), encoded by ACSL4 or ACSBG1 or ACSL3 or ACSBG2 or SLC27A2 or ACSL1 or ACSL6 or ACSL5 or MEIKIN.
- 0.0095785 prot_O60488 [extracellular] + pmet_HMR_0204 [cytosol] -> (7Z)-tetradecenoyl-CoA [cytosol] + AMP [cytosol] + PPi [cytosol]. (No1), encoded by ACSL4.
- (7Z)-tetradecenoyl-CoA + AMP + PPi -> pmet_HMR_0204_REV in the cytosol. (reversible) (arm), encoded by ACSL4 or ACSBG1 or ACSL3 or ACSBG2 or SLC27A2 or ACSL1 or ACSL6 or ACSL5 or MEIKIN.
- 0.00023148 prot_O60488 [extracellular] + pmet_HMR_0204_REV [cytosol] -> (7Z)-tetradecenoic acid [cytosol] + ATP [cytosol] + CoA [cytosol]. (reversible) (No1), encoded by ACSL4.
- 0.00023148 prot_Q96GR2 [extracellular] + pmet_HMR_0204_REV [cytosol] -> (7Z)-tetradecenoic acid [cytosol] + ATP [cytosol] + CoA [cytosol]. (reversible) (No2), encoded by ACSBG1.
- 0.00023148 prot_O95573 [extracellular] + pmet_HMR_0204_REV [cytosol] -> (7Z)-tetradecenoic acid [cytosol] + ATP [cytosol] + CoA [cytosol]. (reversible) (No3), encoded by ACSL3.
- 0.00023148 prot_Q5FVE4 [extracellular] + pmet_HMR_0204_REV [cytosol] -> (7Z)-tetradecenoic acid [cytosol] + ATP [cytosol] + CoA [cytosol]. (reversible) (No4), encoded by ACSBG2.
- 0.00023148 prot_O14975 [extracellular] + pmet_HMR_0204_REV [cytosol] -> (7Z)-tetradecenoic acid [cytosol] + ATP [cytosol] + CoA [cytosol]. (reversible) (No5), encoded by SLC27A2.
- 0.00023148 prot_P33121 [extracellular] + pmet_HMR_0204_REV [cytosol] -> (7Z)-tetradecenoic acid [cytosol] + ATP [cytosol] + CoA [cytosol]. (reversible) (No6), encoded by ACSL1.
- 0.00023148 prot_Q9UKU0 [extracellular] + pmet_HMR_0204_REV [cytosol] -> (7Z)-tetradecenoic acid [cytosol] + ATP [cytosol] + CoA [cytosol]. (reversible) (No7), encoded by ACSL6.
- 0.00023148 prot_Q9ULC5 [extracellular] + pmet_HMR_0204_REV [cytosol] -> (7Z)-tetradecenoic acid [cytosol] + ATP [cytosol] + CoA [cytosol]. (reversible) (No8), encoded by ACSL5.
- 0.00023148 prot_A0A087WXM9 [extracellular] + pmet_HMR_0204_REV [cytosol] -> (7Z)-tetradecenoic acid [cytosol] + ATP [cytosol] + CoA [cytosol]. (reversible) (No9), encoded by MEIKIN.
- 0.0095785 prot_Q96GR2 [extracellular] + pmet_HMR_0204 [cytosol] -> (7Z)-tetradecenoyl-CoA [cytosol] + AMP [cytosol] + PPi [cytosol]. (No2), encoded by ACSBG1.
- 0.0095785 prot_O95573 [extracellular] + pmet_HMR_0204 [cytosol] -> (7Z)-tetradecenoyl-CoA [cytosol] + AMP [cytosol] + PPi [cytosol]. (No3), encoded by ACSL3.
- 0.0095785 prot_Q5FVE4 [extracellular] + pmet_HMR_0204 [cytosol] -> (7Z)-tetradecenoyl-CoA [cytosol] + AMP [cytosol] + PPi [cytosol]. (No4), encoded by ACSBG2.
- 0.0095785 prot_O14975 [extracellular] + pmet_HMR_0204 [cytosol] -> (7Z)-tetradecenoyl-CoA [cytosol] + AMP [cytosol] + PPi [cytosol]. (No5), encoded by SLC27A2.
- 0.0095785 prot_P33121 [extracellular] + pmet_HMR_0204 [cytosol] -> (7Z)-tetradecenoyl-CoA [cytosol] + AMP [cytosol] + PPi [cytosol]. (No6), encoded by ACSL1.
- 0.0095785 prot_Q9UKU0 [extracellular] + pmet_HMR_0204 [cytosol] -> (7Z)-tetradecenoyl-CoA [cytosol] + AMP [cytosol] + PPi [cytosol]. (No7), encoded by ACSL6.
- 0.0095785 prot_Q9ULC5 [extracellular] + pmet_HMR_0204 [cytosol] -> (7Z)-tetradecenoyl-CoA [cytosol] + AMP [cytosol] + PPi [cytosol]. (No8), encoded by ACSL5.
- 0.0095785 prot_A0A087WXM9 [extracellular] + pmet_HMR_0204 [cytosol] -> (7Z)-tetradecenoyl-CoA [cytosol] + AMP [cytosol] + PPi [cytosol]. (No9), encoded by MEIKIN.
- 5-tetradecenoyl-CoA + AMP + PPi -> pmet_HMR_0209 in the cytosol. (arm), encoded by ACSL4 or ACSBG1 or ACSL3 or ACSBG2 or SLC27A2 or ACSL1 or ACSL6 or ACSL5 or MEIKIN.
- 0.00023148 prot_O60488 [extracellular] + pmet_HMR_0209 [cytosol] -> ATP [cytosol] + CoA [cytosol] + physeteric acid [cytosol]. (No1), encoded by ACSL4.
- ATP + CoA + physeteric acid -> pmet_HMR_0209_REV in the cytosol. (reversible) (arm), encoded by ACSL4 or ACSBG1 or ACSL3 or ACSBG2 or SLC27A2 or ACSL1 or ACSL6 or ACSL5 or MEIKIN.

Subsystem: Fatty acid activation (cytosolic)